Vitamin B6 metabolism in Dehalococcoides sp. (strain CBDB1)
Subsystem of Path2Models BMID000000140741, a genome-scale metabolic model of Dehalococcoides sp. (strain CBDB1). It holds 2 reactions and 3 genes.
The model assigns no subsystems; reactions are grouped by the KEGG pathway of their KEGG reaction, so a group may be only a fragment of its pathway. Arrows are two-way because the pipeline did not curate directions.

reaction | equation | compartment | EC | gene rule | PMID
Pyridoxal 5-phosphate synthase | H(+) + pyridoxal 5'-phosphate + 3 H2O + L-glutamate + phosphate <-> D-ribulose 5-phosphate(2-) + L-glutamine zwitterion + D-glyceraldehyde 3-phosphate | intracellular | 4.3.3.6 | cbdb_A579 or cbdb_A327 | -
O-Phospho-4-hydroxy-L-threonine phospho-lyase (adding water) | H2O + 4-(phosphonooxy)-L-threonine <-> 4-hydroxy-L-threonine + phosphate | intracellular | 4.2.3.1 | cbdb_A1122 | -